GCF_001423055 (apachecolab/GEM-Generation-Pipeline): Cofactor and Prosthetic Group Biosynthesis
Organism: an organism or community that the file does not name
114 reactions and 108 genes.
The model file names no subsystems; reactions are grouped by the subsystem or pathway that their identifiers have in BiGG, VMH, KEGG or MetaCyc, so a group may be only a fragment of its pathway.

1. 4-amino-4-deoxychorismate synthase, EC 2.6.1.85
   Chorismate + L-Glutamine → 4-amino-4-deoxychorismate + L-Glutamate  (cytosol)
   Genes: WP_055793971.1 or WP_235577257.1
   Rhea 11672, 11673; KEGG R01716; MetaNetX MNXR95440

2. 4-aminobenzoate synthase, EC 4.1.3.38
   4-amino-4-deoxychorismate → 4-Aminobenzoate + H+ + Pyruvate  (cytosol)
   Genes: WP_055794893.1 or WP_235577244.1 or WP_235577257.1
   Rhea 16201, 16202; KEGG R05553; MetaNetX MNXR95436

3. Dihydropteroate synthase, EC 2.5.1.15
   4-Aminobenzoate + 6-hydroxymethyl-dihydropterin pyrophosphate → Dihydropteroate + Diphosphate  (cytosol)
   Genes: WP_055789830.1 or WP_055791698.1
   Rhea 19949, 19950; KEGG R03067; MetaNetX MNXR140085

4. Dihydrofolate synthase, EC 6.3.2.12, 6.3.2.17
   ATP + Dihydropteroate + L-Glutamate → ADP + 7,8-Dihydrofolate + H+ + Phosphate  (cytosol)
   Genes: WP_055792372.1
   Rhea 23584, 23585; KEGG R02237; MetaNetX MNXR140043

5. Dihydrofolate reductase, EC 1.5.1.3
   7,8-Dihydrofolate + H+ + NADPH ⇌ NADP+ + 5,6,7,8-Tetrahydrofolate  (cytosol)
   Genes: WP_055789486.1 or WP_055789915.1
   Rhea 15009, 15010; KEGG R00939; MetaNetX MNXR97401

6. 1-deoxy-D-xylulose 5-phosphate synthase, EC 2.2.1.7
   Glyceraldehyde 3-phosphate + H+ + Pyruvate → CO2 + 1-deoxy-D-xylulose 5-phosphate  (cytosol)
   Genes: WP_055792255.1
   Rhea 12605, 12606; KEGG R05636; MetaNetX MNXR97831

7. 1-deoxy-D-xylulose reductoisomerase, EC 1.1.1.267
   1-deoxy-D-xylulose 5-phosphate + H+ + NADPH → 2-C-methyl-D-erythritol 4-phosphate + NADP+  (cytosol)
   Genes: WP_055794652.1
   Rhea 13717, 13718; KEGG R05688; MetaNetX MNXR97830

8. Glutamyl-tRNA synthetase, EC 6.1.1.17, 6.1.1.24
   ATP + L-Glutamate + TRNA (Glu) → AMP + L-Glutamyl-tRNA(Glu) + Diphosphate  (cytosol)
   Genes: WP_055793497.1
   KEGG R05578; MetaNetX MNXR100295

9. Glutamyl-tRNA reductase, EC 1.2.1.70
   L-Glutamyl-tRNA(Glu) + H+ + NADPH → L-Glutamate 1-semialdehyde + NADP+ + TRNA (Glu)  (cytosol)
   Genes: WP_055786430.1
   KEGG R04109; MetaNetX MNXR100294

10. Glutamate-1-semialdehyde aminotransferase, EC 5.4.3.8
   L-Glutamate 1-semialdehyde ⇌ 5-Amino-4-oxopentanoate  (cytosol)
   Genes: WP_055786458.1
   Rhea 14265, 14266; KEGG R02272; MetaNetX MNXR99850

11. Porphobilinogen synthase, EC 4.2.1.24
   2 5-Amino-4-oxopentanoate → 2 H2O + H+ + Porphobilinogen  (cytosol)
   Genes: WP_055786455.1
   Rhea 24064, 24065; KEGG R00036; MetaNetX MNXR103095

12. Hydroxymethylbilane synthase, EC 2.5.1.61, 4.3.1.8
   H2O + 4 Porphobilinogen → Hydroxymethylbilane + 4 Ammonium  (cytosol)
   Genes: WP_055786449.1
   Rhea 13185, 13186; KEGG R00084; MetaNetX MNXR100658

13. Uroporphyrinogen-III synthase, EC 4.2.1.75
   Hydroxymethylbilane → H2O + Uroporphyrinogen III  (cytosol)
   Genes: WP_055788884.1
   Rhea 18965, 18966; KEGG R03165; MetaNetX MNXR105139

14. Uroporphyrinogen methyltransferase, EC 2.1.1.107
   2 S-Adenosyl-L-methionine + Uroporphyrinogen III → 2 S-Adenosyl-L-homocysteine + Dihydrosirohydrochlorin + H+  (cytosol)
   Genes: WP_055791079.1
   Rhea 32459, 32460; KEGG R03194; MetaNetX MNXR105137

15. Sirohydrochlorin dehydrogenase (NAD), EC 1.3.1.76
   Dihydrosirohydrochlorin + NAD+ → H+ + NADH + Sirohydrochlorin  (cytosol)
   Genes: WP_055791079.1
   Rhea 15613, 15614; KEGG R03947; MetaNetX MNXR104373

16. Sirohydrochlorin ferrochelatase, EC 4.99.1.4
   Fe2+ + Sirohydrochlorin → 3 H+ + Siroheme  (cytosol)
   Genes: WP_055791079.1
   Rhea 24360, 24361; KEGG R02864; MetaNetX MNXR104375

17. Uroporphyrinogen decarboxylase (uroporphyrinogen III), EC 4.1.1.37
   4 H+ + Uroporphyrinogen III → 4 CO2 + Coproporphyrinogen III  (cytosol)
   Genes: WP_055786434.1
   Rhea 19865, 19866; KEGG R03197; MetaNetX MNXR105140

18. Coproporphyrinogen oxidase (O2 required), EC 1.3.3.3
   Coproporphyrinogen III + 2 H+ + O2 → 2 CO2 + 2 H2O + Protoporphyrinogen IX  (cytosol)
   Genes: WP_055792906.1
   Rhea 18257, 18258; KEGG R03220; MetaNetX MNXR96880

19. Protoporphyrinogen oxidase (aerobic), EC 1.3.3.4
   1.5 O2 + Protoporphyrinogen IX → 3 H2O + Protoporphyrin  (cytosol)
   Genes: WP_055793967.1 or WP_230673084.1 or WP_235577175.1
   MetaNetX MNXR103128

20. Ferrochelatase, EC 4.99.1.1
   Fe2+ + Protoporphyrin → 2 H+ + Protoheme  (cytosol)
   Genes: WP_235577176.1
   Rhea 22584, 22585; KEGG R00310; MetaNetX MNXR99471

21. Heme O synthase, EC 2.5.1.-
   Farnesyl diphosphate + H2O + Protoheme → Heme O C49H56FeN4O5 + Diphosphate  (cytosol)
   Genes: WP_055791990.1
   Rhea 28070, 28071; KEGG R07411; MetaNetX MNXR100596

22. FCLT2
   Iron(II) mycobactin T + Protoporphyrin → 2 H+ + Mycobactin T + Protoheme  (cytosol)
   Genes: WP_235577176.1
   MetaNetX MNXR99472

23. Oxygen Independent coproporphyrinogen-III oxidase, EC 1.3.98.3, 1.3.99.22
   2 S-Adenosyl-L-methionine + Coproporphyrinogen III → 2 CO2 + 2 5'-Deoxyadenosine + 2 L-Methionine + Protoporphyrinogen IX  (cytosol)
   Genes: WP_055792906.1
   Rhea 15425, 15426; KEGG R06895; MetaNetX MNXR96881

24. 5'-deoxyadenosine nuclosidase
   5'-Deoxyadenosine + H2O → 5'-deoxyribose + Adenine  (cytosol)
   Genes: WP_235577273.1
   Rhea 29859, 29860; MetaNetX MNXR95069

25. Pyridoxal 5-phosphate synthase, EC 4.3.3.6
   Glyceraldehyde 3-phosphate + L-Glutamine + D-Ribulose 5-phosphate ⇌ L-Glutamate + 3 H2O + H+ + Phosphate + Pyridoxal 5'-phosphate  (cytosol)
   Genes: WP_055791734.1 and WP_055793074.1
   KEGG R07456; MetaNetX MNXR103369

26. D-alanine transaminase
   D-Alanine + Pyridoxal 5'-phosphate → Pyridoxamine 5'-phosphate + Pyruvate  (cytosol)
   Rhea 28562, 28563; KEGG R01147; MetaNetX MNXR95697

27. Pyridoxamine 5'-phosphate oxidase, EC 1.4.3.5
   H2O + O2 + Pyridoxamine 5'-phosphate → Hydrogen peroxide + Ammonium + Pyridoxal 5'-phosphate  (cytosol)
   Genes: WP_055787909.1 or WP_055791913.1 or WP_055792156.1
   Rhea 15817, 15818; KEGG R00277; MetaNetX MNXR103355

28. Pyridoxal 5-phosphate phosphatase, EC 3.1.3.74
   H2O + Pyridoxal 5'-phosphate → Phosphate + Pyridoxal  (cytosol)
   Genes: WP_055786005.1 or WP_055794182.1
   Rhea 20533, 20534; KEGG R00173; MetaNetX MNXR103368

29. L-aspartate oxidase
   L-Aspartate + Ubiquinone-8 → H+ + Iminoaspartate + Ubiquinol-8  (cytosol)
   Genes: WP_055788463.1
   Rhea 28683, 28684; MetaNetX MNXR96091

30. Quinolinate synthase, EC 2.5.1.72
   Dihydroxyacetone phosphate + Iminoaspartate → 2 H2O + Phosphate + Quinolinate  (cytosol)
   Genes: WP_055788466.1
   Rhea 25888, 25889; KEGG R04292; MetaNetX MNXR103400

31. Nicotinate-nucleotide diphosphorylase (carboxylating), EC 2.4.2.19
   2 H+ + 5-Phospho-alpha-D-ribose 1-diphosphate + Quinolinate → CO2 + Nicotinate D-ribonucleotide + Diphosphate  (cytosol)
   Genes: WP_055788460.1
   Rhea 12733, 12734; KEGG R03348; MetaNetX MNXR101980

32. L-aspartate oxidase, EC 1.5.99
   L-Aspartate + Fumarate → H+ + Iminoaspartate + Succinate  (cytosol)
   Genes: WP_055788463.1
   Rhea 30043, 30044; MetaNetX MNXR96093

33. L-aspartate oxidase, EC 1.4.3.16
   L-Aspartate + O2 → Hydrogen peroxide + H+ + Iminoaspartate  (cytosol)
   Genes: WP_055788463.1
   Rhea 25876, 25877; KEGG R00481; MetaNetX MNXR96094

34. 4-(cytidine 5'-diphospho)-2-C-methyl-D-erythritol kinase, EC 2.7.1.148
   4-(cytidine 5'-diphospho)-2-C-methyl-D-erythritol + ATP → 2-phospho-4-(cytidine 5'-diphospho)-2-C-methyl-D-erythritol + ADP + H+  (cytosol)
   Genes: WP_055793778.1
   Rhea 18437, 18438; KEGG R05634; MetaNetX MNXR96558

35. 2-C-methyl-D-erythritol 2,4-cyclodiphosphate synthase, EC 4.6.1.12
   2-phospho-4-(cytidine 5'-diphospho)-2-C-methyl-D-erythritol → 2-C-methyl-D-erythritol 2,4-cyclodiphosphate + CMP  (cytosol)
   Genes: WP_055787690.1
   Rhea 23864, 23865; KEGG R05637; MetaNetX MNXR101424

36. 2C-methyl-D-erythritol 2,4 cyclodiphosphate dehydratase
   2-C-methyl-D-erythritol 2,4-cyclodiphosphate + NADH → 1-hydroxy-2-methyl-2-(E)-butenyl 4-diphosphate + H2O + NAD+  (cytosol)
   MetaNetX MNXR101448

37. 1-hydroxy-2-methyl-2-(E)-butenyl 4-diphosphate reductase (dmpp), EC 1.17.1.2
   1-hydroxy-2-methyl-2-(E)-butenyl 4-diphosphate + H+ + NADH → Dimethylallyl diphosphate + H2O + NAD+  (cytosol)
   Genes: WP_055788346.1 or WP_055791923.1
   MetaNetX MNXR97524

38. Dimethylallyltranstransferase, EC 2.5.1.1
   Dimethylallyl diphosphate + Isopentenyl diphosphate → Geranyl diphosphate + Diphosphate  (cytosol)
   Genes: WP_055786375.1 or WP_055794937.1
   Rhea 22408, 22409; KEGG R01658; MetaNetX MNXR97512

39. Geranyltranstransferase, EC 2.5.1.10
   Geranyl diphosphate + Isopentenyl diphosphate → Farnesyl diphosphate + Diphosphate  (cytosol)
   Genes: WP_055786375.1 or WP_230673088.1
   Rhea 19361, 19362; KEGG R02003; MetaNetX MNXR99634

40. Octaprenyl pyrophosphate synthase, EC 2.5.1.90
   Farnesyl diphosphate + 5 Isopentenyl diphosphate → All-trans-Octaprenyl diphosphate + 5 Diphosphate  (cytosol)
   Rhea 27798, 27799; KEGG R09248; MetaNetX MNXR102153

41. 1,4-dihydroxy-2-naphthoate octaprenyltransferase
   1,4-Dihydroxy-2-naphthoate + All-trans-Octaprenyl diphosphate → 2-Demethylmenaquinone 8 + CO2 + H+ + Diphosphate  (cytosol)
   Genes: WP_055790495.1
   MetaNetX MNXR97406

42. S-adenosylmethione:2-demethylmenaquinone methyltransferase
   2-Demethylmenaquinone 8 + S-Adenosyl-L-methionine → S-Adenosyl-L-homocysteine + H+ + Menaquinone 8  (cytosol)
   Genes: WP_055790513.1
   MetaNetX MNXR95823

43. L-aspartate oxidase
   L-Aspartate + Menaquinone 8 → H+ + Iminoaspartate + Menaquinol 8  (cytosol)
   Genes: WP_055788463.1
   Rhea 29191, 29192; MetaNetX MNXR96092

44. 1,4-dihydroxy-2-naphthoate octaprenyltransferase, EC 2.5.1.74
   1,4-Dihydroxy-2-naphthoate + H+ + All-trans-Octaprenyl diphosphate → 2-Demethylmenaquinol 8 + CO2 + Diphosphate  (cytosol)
   Genes: WP_055786384.1
   Rhea 30099, 30100; MetaNetX MNXR97408

45. S-adenosylmethione:2-demthylmenaquinole methyltransferase (menaquinone 8), EC 2.1.1.163
   2-Demethylmenaquinol 8 + S-Adenosyl-L-methionine → S-Adenosyl-L-homocysteine + H+ + Menaquinol 8  (cytosol)
   Genes: WP_055790513.1
   Rhea 30063, 30064; MetaNetX MNXR95819

46. Hydroxybenzoate octaprenyltransferase, EC 2.5.1.39
   4-Hydroxybenzoate + All-trans-Octaprenyl diphosphate → 3-Octaprenyl-4-hydroxybenzoate + Diphosphate  (cytosol)
   Rhea 27782, 27783; KEGG R05615; MetaNetX MNXR100566

47. Octaprenyl-hydroxybenzoate decarboxylase, EC 4.1.1.98
   3-Octaprenyl-4-hydroxybenzoate + H+ → 2-Octaprenylphenol + CO2  (cytosol)
   Rhea 27778, 27779; KEGG R04986; MetaNetX MNXR102201

48. 2-Octaprenylphenol hydroxylase
   2-Octaprenylphenol + 0.5 O2 → 2-Octaprenyl-6-hydroxyphenol  (cytosol)
   Genes: WP_055792153.1
   MetaNetX MNXR102203

49. Isopentenyl-diphosphate D-isomerase, EC 5.3.3.2
   Isopentenyl diphosphate ⇌ Dimethylallyl diphosphate  (cytosol)
   Genes: WP_055786372.1
   Rhea 23284, 23285; KEGG R01123; MetaNetX MNXR100796

50. 1-hydroxy-2-methyl-2-(E)-butenyl 4-diphosphate reductase (ipdp), EC 1.17.1.2
   1-hydroxy-2-methyl-2-(E)-butenyl 4-diphosphate + H+ + NADH → H2O + Isopentenyl diphosphate + NAD+  (cytosol)
   Genes: WP_055791923.1
   MetaNetX MNXR100874

51. 3,4-Dihydroxy-2-butanone-4-phosphate synthase, EC 4.1.99.12
   D-Ribulose 5-phosphate → 3,4-dihydroxy-2-butanone 4-phosphate + Formate  (cytosol)
   KEGG R07281; MetaNetX MNXR97178

52. Riboflavin synthase, EC 2.5.1.78, 2.5.1.9
   4-(1-D-Ribitylamino)-5-aminouracil + 3,4-dihydroxy-2-butanone 4-phosphate → 6,7-Dimethyl-8-(1-D-ribityl)lumazine + 2 H2O + Phosphate  (cytosol)
   Genes: WP_055791321.1
   KEGG R04457; MetaNetX MNXR97501

53. Riboflavin synthase, EC 2.5.1.9
   2 6,7-Dimethyl-8-(1-D-ribityl)lumazine → 4-(1-D-Ribitylamino)-5-aminouracil + Riboflavin C17H20N4O6  (cytosol)
   Genes: WP_055791326.1
   Rhea 20772, 20773; KEGG R00066; MetaNetX MNXR103430

54. Riboflavin kinase, EC 2.7.1.26
   ATP + Riboflavin C17H20N4O6 → ADP + FMN C17H19N4O9P + H+  (cytosol)
   Genes: WP_055794731.1
   Rhea 14357, 14358; KEGG R00549; MetaNetX MNXR103429

55. FMN adenylyltransferase, EC 2.7.7.2
   ATP + FMN C17H19N4O9P + H+ → FAD + Diphosphate  (cytosol)
   Genes: WP_055794731.1
   Rhea 17237, 17238; KEGG R00161; MetaNetX MNXR95501

56. FMN reductase, EC 1.5.1.-, 1.5.1.36, 1.5.1.39, 1.5.1.41, 1.5.1.42
   FMN C17H19N4O9P + H+ + NADH → Reduced FMN + NAD+  (cytosol)
   Genes: WP_055786747.1
   Rhea 21620, 21621; KEGG R05705; MetaNetX MNXR99607

57. FMN reductase, EC 1.5.1.-, 1.5.1.38, 1.5.1.39
   FMN C17H19N4O9P + H+ + NADPH → Reduced FMN + NADP+  (cytosol)
   Genes: WP_055786747.1
   Rhea 21624, 21625; KEGG R05706; MetaNetX MNXR99597

58. 1-Deoxy-D-xylulose kinase, EC 2.7.1
   ATP + 1-deoxy-D-xylulose → ADP + 1-deoxy-D-xylulose 5-phosphate + H+  (cytosol)
   Genes: WP_055791176.1
   Rhea 27990, 27991; MetaNetX MNXR97832

59. R01195
   Reduced ferredoxin + H+ + NADP+ → Oxidized ferredoxin + NADPH  (cytosol)
   Genes: WP_055790517.1

60. GDP diphosphokinase, EC 2.7.6.5
   ATP + GDP → AMP + H+ + Guanosine 3',5'-bis(diphosphate)  (cytosol)
   Genes: WP_235577235.1
   Rhea 28098, 28099; MetaNetX MNXR100088

61. Guanosine-3',5'-bis(diphosphate) 3'-diphosphatase, EC 3.1.7.2
   H2O + Guanosine 3',5'-bis(diphosphate) → GDP + Diphosphate  (cytosol)
   Genes: WP_235577235.1 or WP_235577270.1
   Rhea 14253, 14254; KEGG R00336; MetaNetX MNXR103109

62. Glutathione oxidoreductase, EC 1.8.1.7
   Oxidized glutathione + H+ + NADPH ⇌ 2 Reduced glutathione + NADP+  (cytosol)
   Genes: WP_055793495.1 or WP_055793694.1 or WP_055794918.1
   Rhea 11740, 11741; KEGG R00115; MetaNetX MNXR100098

63. Glutathione hydralase (periplasmic), EC 3.4.19.13
   Reduced glutathione + H2O → Cys Gly + L-Glutamate  (periplasm)
   Genes: WP_055790854.1
   Rhea 28807, 28808; KEGG R00494; MetaNetX MNXR100136

64. GTP cyclohydrolase I, EC 3.5.4.16
   GTP + H2O → 2-Amino-4-hydroxy-6-(erythro-1,2,3-trihydroxypropyl)dihydropteridine triphosphate + Formate + H+  (cytosol)
   Genes: WP_055789828.1
   Rhea 17473, 17474; KEGG R00424; MetaNetX MNXR100453

65. Dihydroneopterin triphosphate pyrophosphatase, EC 3.6.1.67
   2-Amino-4-hydroxy-6-(erythro-1,2,3-trihydroxypropyl)dihydropteridine triphosphate + H2O → Dihydroneopterin monophosphate + H+ + Diphosphate  (cytosol)
   Genes: WP_055786420.1 or WP_055790242.1 or WP_162238038.1 or WP_235577234.1
   Rhea 25302, 25303; KEGG R04638; MetaNetX MNXR97680

66. Dihydroneopterin monophosphate dephosphorylase, EC 3.6.1.-
   Dihydroneopterin monophosphate + H2O → Dihydroneopterin + Phosphate  (cytosol)
   Genes: WP_055786420.1 or WP_055793653.1 or WP_235577234.1
   Rhea 25306, 25307; KEGG R04621; MetaNetX MNXR126238

67. Dihydroneopterin aldolase reversible, EC 4.1.2.25
   Dihydroneopterin ⇌ 6-hydroxymethyl dihydropterin + Glycolaldehyde  (cytosol)
   Genes: WP_082481148.1
   Rhea 10540, 10541; KEGG R03504; MetaNetX MNXR125603

68. 6-hydroxymethyl-dihydropterin pyrophosphokinase, EC 2.7.6.3
   6-hydroxymethyl dihydropterin + ATP → 6-hydroxymethyl-dihydropterin pyrophosphate + AMP + H+  (cytosol)
   Genes: WP_082481149.1
   Rhea 11412, 11413; KEGG R03503; MetaNetX MNXR100694

69. GTP cyclohydrolase II (25drapp), EC 3.5.4.25
   GTP + 3 H2O → 2,5-Diamino-6-(ribosylamino)-4-(3H)-pyrimidinone 5'-phosphate + Formate + 2 H+ + Diphosphate  (cytosol)
   Genes: WP_055791324.1
   Rhea 23704, 23705; KEGG R00425; MetaNetX MNXR100455

70. Diaminohydroxyphosphoribosylaminopryrimidine deaminase (25drapp), EC 3.5.4.26
   2,5-Diamino-6-(ribosylamino)-4-(3H)-pyrimidinone 5'-phosphate + H2O + H+ → 5-Amino-6-(5'-phosphoribosylamino)uracil + Ammonium  (cytosol)
   Genes: WP_055791329.1 or WP_055791701.1
   Rhea 21868, 21869; KEGG R03459; MetaNetX MNXR97435

71. 5-amino-6-(5-phosphoribosylamino)uracil reductase, EC 1.1.1.193
   5-Amino-6-(5'-phosphoribosylamino)uracil + H+ + NADPH → 5-Amino-6-(5'-phosphoribitylamino)uracil + NADP+  (cytosol)
   Genes: WP_055791329.1 or WP_055791701.1
   Rhea 17845, 17846; KEGG R03458; MetaNetX MNXR95898

72. Pyrimidine phosphatase, EC 3.1.3.-, 3.1.3.104
   5-Amino-6-(5'-phosphoribitylamino)uracil + H2O → 4-(1-D-Ribitylamino)-5-aminouracil + Phosphate  (cytosol)
   Rhea 25197, 25198; KEGG R07280; MetaNetX MNXR96145

73. GTP diphosphokinase, EC 2.7.6.5
   ATP + GTP → AMP + Guanosine 3'-diphosphate 5'-triphosphate + H+  (cytosol)
   Genes: WP_230673064.1
   Rhea 22088, 22089; KEGG R00429; MetaNetX MNXR100457

74. Guanosine 3'-diphosphate 5'-triphosphate 3'-diphosphatase, EC 3.1.7.2
   Guanosine 3'-diphosphate 5'-triphosphate + H2O → GTP + Diphosphate  (cytosol)
   Genes: WP_235577270.1
   Rhea 33055, 33056; MetaNetX MNXR100094

75. Hydroxyethylthiazole kinase, EC 2.7.1.50
   4-Methyl-5-(2-hydroxyethyl)-thiazole + ATP → 4-Methyl-5-(2-phosphoethyl)-thiazole + ADP + H+  (cytosol)
   Genes: WP_055794613.1
   Rhea 24212, 24213; KEGG R04448; MetaNetX MNXR100611

76. Thiamine-phosphate diphosphorylase, EC 2.5.1.3
   2-Methyl-4-amino-5-hydroxymethylpyrimidine diphosphate + 4-Methyl-5-(2-phosphoethyl)-thiazole + H+ → Diphosphate + Thiamin monophosphate  (cytosol)
   Genes: WP_055794616.1
   Rhea 22328, 22329; KEGG R03223; MetaNetX MNXR104908

77. Thiamine-phosphate kinase, EC 2.7.4.16
   ATP + Thiamin monophosphate → ADP + Thiamine diphosphate  (cytosol)
   Genes: WP_055793010.1 or WP_235577267.1
   Rhea 15913, 15914; KEGG R00617; MetaNetX MNXR104907

78. Thiamin pyrophosphatase, EC 3.6.1.-, 3.6.1.15
   H2O + Thiamine diphosphate → H+ + Phosphate + Thiamin monophosphate  (cytosol)
   Genes: WP_055788469.1 or WP_230674089.1
   Rhea 27998, 27999; KEGG R00615; MetaNetX MNXR104756

79. Hydroxymethylpyrimidine kinase (ATP), EC 2.7.1.49
   4-Amino-5-hydroxymethyl-2-methylpyrimidine + ATP → 4-Amino-2-methyl-5-phosphomethylpyrimidine + ADP + H+  (cytosol)
   Genes: WP_055794725.1
   MetaNetX MNXR143164

80. Phosphomethylpyrimidine kinase, EC 2.7.4.7
   4-Amino-2-methyl-5-phosphomethylpyrimidine + ATP → 2-Methyl-4-amino-5-hydroxymethylpyrimidine diphosphate + ADP  (cytosol)
   Genes: WP_055794725.1
   MetaNetX MNXR143305

81. 2-Methyl-4-amino-5-hydroxymethylpyrimidine diphosphatase
   2-Methyl-4-amino-5-hydroxymethylpyrimidine diphosphate + H2O → 4-Amino-2-methyl-5-phosphomethylpyrimidine + H+ + Phosphate  (cytosol)
   Genes: WP_055786005.1 or WP_055788469.1
   MetaNetX MNXR142616

82. Isochorismate synthase, EC 5.4.4.2
   Chorismate ⇌ Isochorismate  (cytosol)
   Genes: WP_230673410.1
   Rhea 18985, 18986; KEGG R01717; MetaNetX MNXR100784

83. Isochorismatase, EC 3.3.2.1
   H2O + Isochorismate → 2,3-Dihydro-2,3-dihydroxybenzoate + Pyruvate  (cytosol)
   Genes: WP_082481007.1
   Rhea 11112, 11113; KEGG R03037; MetaNetX MNXR100785

84. 2,3-dihydro-2,3-dihydroxybenzoate dehydrogenase, EC 1.3.1.28
   2,3-Dihydro-2,3-dihydroxybenzoate + NAD+ ⇌ 2,3-Dihydroxybenzoate + H+ + NADH  (cytosol)
   Genes: WP_055790456.1 or WP_055793508.1
   Rhea 23824, 23825; KEGG R01505; MetaNetX MNXR97368

85. 2,3-dihydroxybenzoate adenylate synthase, EC 2.7.7.58
   2,3-Dihydroxybenzoate + ATP + H+ → (2,3-Dihydroxybenzoyl)adenylate + Diphosphate  (cytosol)
   Rhea 20229, 20230; KEGG R01504; MetaNetX MNXR97369

86. Enterochelin synthase
   3 (2,3-Dihydroxybenzoyl)adenylate + 3 L-seryl-AMP → 6 AMP + Enterochelin + 10 H+  (cytosol)
   Rhea 28566, 28567; MetaNetX MNXR97933

87. 2-succinyl-5-enolpyruvyl-6-hydroxy-3-cyclohexene-1-carboxylate synthase, EC 2.2.1.9
   2-Oxoglutarate + H+ + Isochorismate → 2-succinyl-5-enolpyruvyl-6-hydroxy-3-cyclohexene-1-carboxylate + CO2  (cytosol)
   Genes: WP_055790506.1
   Rhea 25593, 25594; KEGG R08165; MetaNetX MNXR104329

88. 2-succinyl-6-hydroxy-2,4-cyclohexadiene 1-carboxylate synthase, EC 4.2.99.20
   2-succinyl-5-enolpyruvyl-6-hydroxy-3-cyclohexene-1-carboxylate → 2-Succinyl-6-hydroxy-2,4-cyclohexadiene-1-carboxylate + Pyruvate  (cytosol)
   Genes: WP_055790506.1
   Rhea 25597, 25598; KEGG R08166; MetaNetX MNXR111742

89. O-succinylbenzoate-CoA synthase, EC 4.2.1.113
   2-Succinyl-6-hydroxy-2,4-cyclohexadiene-1-carboxylate → H2O + O-Succinylbenzoate  (cytosol)
   Rhea 10196, 10197; KEGG R04031; MetaNetX MNXR108605

90. O-succinylbenzoate-CoA ligase, EC 6.2.1.26
   ATP + CoA + O-Succinylbenzoate → AMP + Diphosphate + O-Succinylbenzoyl-CoA  (cytosol)
   Genes: WP_055790474.1 and WP_055790493.1
   Rhea 17009, 17010; KEGG R04030; MetaNetX MNXR104612

91. Naphthoate synthase, EC 4.1.3.36
   O-Succinylbenzoyl-CoA → CoA + 1,4-Dihydroxy-2-naphthoate  (cytosol)
   Genes: WP_055790490.1
   Rhea 15525, 15526; KEGG R04150; MetaNetX MNXR102012

92. Lipoyl-adenylate protein ligase
   Lipoyl-AMP → AMP + Lipoate (protein bound)  (cytosol)
   Genes: WP_055786840.1
   MetaNetX MNXR101080

93. L threonine kinase, EC 2.7.1.177
   ATP + L-Threonine → ADP + H+ + L-Threonine O-3-phosphate  (cytosol)
   Genes: WP_055794933.1
   Rhea 33707, 33708; KEGG R06531; MetaNetX MNXR101251

94. 3-methyl-2-oxobutanoate hydroxymethyltransferase, EC 2.1.2.11
   3-Methyl-2-oxobutanoate + H2O + 5,10-Methylenetetrahydrofolate → 2-Dehydropantoate + 5,6,7,8-Tetrahydrofolate  (cytosol)
   Genes: WP_055792322.1
   Rhea 11824, 11825; KEGG R01226; MetaNetX MNXR101702

95. 2-dehydropantoate 2-reductase, EC 1.1.1.169
   2-Dehydropantoate + H+ + NADPH → NADP+ + (R)-Pantoate  (cytosol)
   Genes: WP_055790083.1 or WP_055793564.1 or WP_055794631.1
   Rhea 16233, 16234; KEGG R02472; MetaNetX MNXR97779

96. Pantothenate synthase, EC 6.3.2.1
   Beta-Alanine + ATP + (R)-Pantoate → AMP + H+ + (R)-Pantothenate + Diphosphate  (cytosol)
   Genes: WP_235577236.1
   Rhea 10912, 10913; KEGG R02473; MetaNetX MNXR102345

97. Pantothenate kinase, EC 2.7.1.33
   ATP + (R)-Pantothenate → D-4'-Phosphopantothenate + ADP + H+  (cytosol)
   Genes: WP_055787198.1
   Rhea 16373, 16374; KEGG R03018; MetaNetX MNXR103050

98. NAD diphosphatase, EC 3.6.1.22, 3.6.1.9
   H2O + NAD+ → AMP + 2 H+ + NMN  (cytosol)
   Genes: WP_055792508.1 or WP_055793655.1
   Rhea 11800, 11801; KEGG R00103; MetaNetX MNXR101861

99. Nicotinamide-nucleotide adenylyltransferase, EC 2.7.7.1, 2.7.7.18
   ATP + H+ + NMN → NAD+ + Diphosphate  (cytosol)
   Genes: WP_055793145.1
   Rhea 21360, 21361; KEGG R00137; MetaNetX MNXR95841

100. Nicotinamide-nucleotide amidase, EC 3.5.1.42
   H2O + NMN → Ammonium + Nicotinate D-ribonucleotide  (cytosol)
   Genes: WP_230674048.1
   Rhea 12400, 12401; KEGG R02322; MetaNetX MNXR101969

101. NMN nucleosidase, EC 3.2.2.14
   H2O + NMN → H+ + Nicotinamide + Alpha-D-Ribose 5-phosphate  (cytosol)
   Genes: WP_055790967.1
   MetaNetX MNXR101971

102. Nicotinamidase, EC 3.5.1.19
   H2O + Nicotinamide → Nicotinate + Ammonium  (cytosol)
   Genes: WP_055791301.1
   Rhea 14545, 14546; KEGG R01268; MetaNetX MNXR101977

103. PDBL_4
   Dihydroxyacetone phosphate + L-Glutamine + Alpha-D-Ribose 5-phosphate → L-Glutamate + 3 H2O + H+ + Phosphate + Pyridoxal 5'-phosphate  (cytosol)
   Genes: WP_055791734.1 and WP_055793074.1

104. NAD kinase, EC 2.7.1.23
   ATP + NAD+ → ADP + H+ + NADP+  (cytosol)
   Genes: WP_055794742.1
   Rhea 18629, 18630; KEGG R00104; MetaNetX MNXR101882

105. NAD synthase (nh3), EC 6.3.1.5, 6.3.5.1
   ATP + Deamino-NAD+ + Ammonium → AMP + H+ + NAD+ + Diphosphate  (cytosol)
   Genes: WP_055793524.1 or WP_055794136.1
   Rhea 21188, 21189; KEGG R00189; MetaNetX MNXR101897

106. PDBL_3
   Dihydroxyacetone phosphate + L-Glutamine + D-Ribulose 5-phosphate → L-Glutamate + 3 H2O + H+ + Phosphate + Pyridoxal 5'-phosphate  (cytosol)
   Genes: WP_055791734.1 and WP_055793074.1

107. PNCDC, EC 4.1.1.30
   H+ + N-Pantothenoylcysteine → CO2 + Pantetheine  (cytosol)
   Genes: WP_055787198.1
   Rhea 15077, 15078; KEGG R02972; MetaNetX MNXR103047

108. Phosphopantothenoylcysteine decarboxylase, EC 4.1.1.36
   N-((R)-4-Phosphopantothenoyl)-L-cysteine + H+ → CO2 + Pantetheine 4'-phosphate  (cytosol)
   Genes: WP_055793082.1
   Rhea 16793, 16794; KEGG R03269; MetaNetX MNXR103098

109. Pantetheine-phosphate adenylyltransferase, EC 2.7.7.3
   ATP + H+ + Pantetheine 4'-phosphate → Dephospho-CoA + Diphosphate  (cytosol)
   Genes: WP_055792997.1
   Rhea 19801, 19802; KEGG R03035; MetaNetX MNXR95892

110. Dephospho-CoA kinase, EC 2.7.1.24
   ATP + Dephospho-CoA → ADP + CoA + H+  (cytosol)
   Genes: WP_055791926.1
   Rhea 18245, 18246; KEGG R00130; MetaNetX MNXR97762

111. (L-seryl)adenylate synthase
   ATP + H+ + L-Serine ⇌ Diphosphate + L-seryl-AMP  (cytosol)
   Genes: WP_200930974.1
   Rhea 28570, 28571; MetaNetX MNXR104332

112. Pyridoxine 5'-phosphate oxidase, EC 1.4.3.5
   O2 + Pyridoxine 5'-phosphate → Hydrogen peroxide + Pyridoxal 5'-phosphate  (cytosol)
   Genes: WP_055791913.1
   Rhea 15149, 15150; KEGG R00278; MetaNetX MNXR102438

113. Pyridoxine 5-phosphate phosphatase, EC 3.1.3.74
   H2O + Pyridoxine 5'-phosphate → Phosphate + Pyridoxine  (cytosol)
   Genes: WP_055786005.1
   Rhea 25112, 25113; KEGG R01911; MetaNetX MNXR102440

114. Pyridoxine kinase, EC 2.7.1.35
   ATP + Pyridoxine → ADP + H+ + Pyridoxine 5'-phosphate  (cytosol)
   Rhea 25108, 25109; KEGG R01909; MetaNetX MNXR103362

Genes: WP_055786005.1, WP_055788469.1, WP_235577273.1, WP_055794893.1, WP_235577244.1, WP_235577257.1, WP_055793971.1, WP_055790513.1, WP_055791329.1, WP_055791701.1, WP_055788463.1, WP_055793778.1, WP_055792906.1, WP_055790456.1, WP_055793508.1, WP_055789486.1, WP_055789915.1, WP_055792372.1, WP_055790495.1, WP_055786384.1, WP_082481148.1, WP_055789830.1, WP_055791698.1, WP_055786375.1, WP_055794937.1, WP_055788346.1, WP_055791923.1, WP_055786420.1, WP_055793653.1, WP_235577234.1, WP_055790242.1, WP_162238038.1, WP_055791926.1, WP_055790083.1, WP_055793564.1, WP_055794631.1, WP_055794652.1, WP_055792255.1, WP_055791176.1, WP_235577176.1, WP_055794731.1, WP_055786747.1, WP_055790517.1, WP_055786458.1, WP_235577235.1, WP_235577270.1, WP_055786430.1, WP_055793497.1, WP_230673088.1, WP_055793495.1, WP_055793694.1, WP_055794918.1, WP_055790854.1, WP_055789828.1, WP_055791324.1, WP_230673064.1, WP_055791990.1, WP_055794613.1, WP_055786449.1, WP_055794725.1, WP_082481149.1, WP_230673410.1, WP_082481007.1, WP_055786372.1, WP_055786840.1, WP_055794933.1, WP_055787690.1, WP_055792322.1, WP_055792508.1, WP_055793655.1, WP_055794742.1, WP_055793524.1, WP_055794136.1, WP_055793145.1, WP_230674048.1, WP_055790967.1, WP_055791301.1, WP_055788460.1, WP_055790490.1, WP_055792153.1, WP_235577236.1, WP_055791734.1, WP_055793074.1, WP_055791913.1, WP_055787198.1, WP_055786455.1, WP_055793082.1, WP_055793967.1, WP_230673084.1, WP_235577175.1, WP_055792997.1, WP_055787909.1, WP_055792156.1, WP_055794182.1, WP_055788466.1, WP_055791321.1, WP_055791326.1, WP_055790506.1, WP_200930974.1, WP_055791079.1, WP_055790474.1, WP_055790493.1, WP_230674089.1, WP_055793010.1, WP_235577267.1, WP_055794616.1, WP_055788884.1, WP_055786434.1